Reactions with no subsystem in Escherichia coli (genome 562.58214) (part 5 of 5)
Subsystem of BiGGr 562_58214, a genome-scale metabolic model of Escherichia coli (genome 562.58214). It holds 578 reactions and 252 genes.

475. Lysophospholipase L1 (2-acylglycerophosphotidate, n-C14:1) (periplasm) (__Ecoli_panGEMs__LPLIPAL1A141pp)
   1-tetradec-7-enoyl-sn-glycerol 3-phosphate + H2O → sn-glycerol 3-phosphate(2-) + hydron + myristoleate  (periplasm)
   Genes: FOMECMBE_01622

476. Phospholipase A1 (phosphatidate, n-C14:1) (periplasm) (__Ecoli_panGEMs__PLIPA1A141pp)
   H2O + 1,2-ditetradec-7-enoyl-sn-glycerol 3-phosphate → 2-tetradec-7-enoyl-sn-glycerol 3-phosphate + myristoleate  (periplasm)
   Genes: FOMECMBE_02765

477. Phospholipase A1 (phosphatidylglycerol, n-C14:1) (periplasm) (__Ecoli_panGEMs__PLIPA1G141pp)
   H2O + Phosphatidylglycerol (ditetradec-7-enoyl, n-C14:1) → 2-Acyl-sn-glycero-3-phosphoglycerol (n-C14:1) + hydron + myristoleate  (periplasm)
   Genes: FOMECMBE_02765

478. Phospholipase A2 (phosphatidylglycerol, n-C14:1) (periplasm) (__Ecoli_panGEMs__PLIPA2G141pp)
   H2O + Phosphatidylglycerol (ditetradec-7-enoyl, n-C14:1) → 1-Acyl-sn-glycero-3-phosphoglycerol (n-C14:1) + hydron + myristoleate  (periplasm)
   Genes: FOMECMBE_02765

479. Lysophospholipase L1 (2-acylglycerophosphoglycerol, n-C14:1) (periplasm) (__Ecoli_panGEMs__LPLIPAL1G141pp)
   1-Acyl-sn-glycero-3-phosphoglycerol (n-C14:1) + H2O → sn-glycero-3-phosphoglycerol(1-) + hydron + myristoleate  (periplasm)
   Genes: FOMECMBE_01622

480. Phosphatidylglycerol phosphate phosphatase (periplasm, n-C14:1) (__Ecoli_panGEMs__PGPP141pp)
   H2O + Phosphatidylglycerophosphate (ditetradec-7-enoyl, n-C14:1) → Phosphatidylglycerol (ditetradec-7-enoyl, n-C14:1) + phosphate  (periplasm)
   Genes: FOMECMBE_01710 or FOMECMBE_00764

481. Phosphatidylglycerol phosphate phosphatase (periplasm, n-C16:0) (__Ecoli_panGEMs__PGPP160pp)
   H2O + Phosphatidylglycerophosphate (dihexadecanoyl, n-C16:0) → Phosphatidylglycerol (dihexadecanoyl, n-C16:0) + phosphate  (periplasm)
   Genes: FOMECMBE_01710 or FOMECMBE_00764

482. Phosphatidylglycerol phosphate phosphatase (periplasm, n-C18:0) (__Ecoli_panGEMs__PGPP180pp)
   H2O + Phosphatidylglycerophosphate (dioctadecanoyl, n-C18:0) → Phosphatidylglycerol (dioctadecanoyl, n-C18:0) + phosphate  (periplasm)
   Genes: FOMECMBE_01710 or FOMECMBE_00764

483. Lysophospholipase L2 (2-acylglycerophosphotidate, n-C14:1) (__Ecoli_panGEMs__LPLIPAL2A141)
   2-tetradec-7-enoyl-sn-glycerol 3-phosphate + H2O → sn-glycerol 3-phosphate(2-) + 2 hydron + myristoleate  (cytosol)
   Genes: FOMECMBE_02761

484. Phosphatidylglycerol synthase (n-C16:0) (__Ecoli_panGEMs__PGSA160)
   CDP-dipalmitoyl-sn-glycerol(2-) + sn-glycerol 3-phosphate(2-) → cytidine 5'-monophosphate(2-) + hydron + Phosphatidylglycerophosphate (dihexadecanoyl, n-C16:0)  (cytosol)
   Genes: FOMECMBE_00191

485. Phosphatidylglycerol phosphate phosphatase (n-C16:0) (__Ecoli_panGEMs__PGPP160)
   H2O + Phosphatidylglycerophosphate (dihexadecanoyl, n-C16:0) → Phosphatidylglycerol (dihexadecanoyl, n-C16:0) + phosphate  (cytosol)
   Genes: FOMECMBE_01710 or FOMECMBE_00764

486. Murein crosslinking transpeptidase 1A:(A2pm->D-ala) (periplasm) (__Ecoli_panGEMs__MCTP1App)
   Two linked disacharide pentapeptide murein units (uncrosslinked, middle of chain) → D-alanine + Two disacharide linked murein units, pentapeptide crosslinked tetrapeptide (A2pm->D-ala) (middle of chain)  (periplasm)
   Genes: (FOMECMBE_01451 and FOMECMBE_02110 and FOMECMBE_03240) or (FOMECMBE_01451 and FOMECMBE_02110 and FOMECMBE_02046)

487. Murein D,D-carboxypeptidase (murein5px4p) (periplasm) (__Ecoli_panGEMs__MDDCP1pp)
   H2O + Two disacharide linked murein units, pentapeptide crosslinked tetrapeptide (A2pm->D-ala) (middle of chain) → D-alanine + Two disacharide linked murein units, tetrapeptide corsslinked tetrapeptide (A2pm->D-ala) (middle of chain)  (periplasm)
   Genes: FOMECMBE_01454 or FOMECMBE_03426 or FOMECMBE_01243 or FOMECMBE_00101 or FOMECMBE_01754 or FOMECMBE_04214

488. Murein D,D-endopeptidase (murein4px4p) (periplasm) (__Ecoli_panGEMs__MDDEP1pp)
   H2O + Two disacharide linked murein units, tetrapeptide corsslinked tetrapeptide (A2pm->D-ala) (middle of chain) → Two linked disacharide tetrapeptide murein units (uncrosslinked, middle of chain)  (periplasm)
   Genes: FOMECMBE_03426 or FOMECMBE_04296 or FOMECMBE_04488 or FOMECMBE_00466 or FOMECMBE_00260 or FOMECMBE_04447 or FOMECMBE_01754

489. Murein lytic transglycosylase (murein4p4p) (periplasm) (__Ecoli_panGEMs__MLTGY1pp)
   Two linked disacharide tetrapeptide murein units (uncrosslinked, middle of chain) → 2 N-Acetyl-D-glucosamine(anhydrous)N-Acetylmuramyl-tetrapeptide  (periplasm)
   Genes: FOMECMBE_03686 or FOMECMBE_02202 or FOMECMBE_03855 or FOMECMBE_03962 or FOMECMBE_00855 or FOMECMBE_04085 or FOMECMBE_01984 or FOMECMBE_00929

490. N-Acetyl-D-glucosamine(anhydrous)N-Acetylmuramyl-tetrapeptide amidase (periplasm) (__Ecoli_panGEMs__AGM4PApp)
   N-Acetyl-D-glucosamine(anhydrous)N-Acetylmuramyl-tetrapeptide + H2O → L-alanine-D-glutamate-meso-2,6-diaminoheptanedioate-D-alanine + N-Acetyl-D-glucosamine(anhydrous)N-Acetylmuramic acid  (periplasm)
   Genes: FOMECMBE_03852 or FOMECMBE_02408 or FOMECMBE_04209 or FOMECMBE_01209

491. Tetrapeptide L,D-carboxypeptidase (periplasm) (__Ecoli_panGEMs__4PCPpp)
   L-alanine-D-glutamate-meso-2,6-diaminoheptanedioate-D-alanine + H2O → L-alanine-D-glutamate-meso-2,6-diaminoheptanedioate + D-alanine  (periplasm)
   Genes: FOMECMBE_04447

492. N-Acetyl-D-glucosamine(anhydrous)N-Acetylmuramyl-tetrapeptide L,D-carboxypeptidase (periplasmic) (__Ecoli_panGEMs__AGM4PCPpp)
   N-Acetyl-D-glucosamine(anhydrous)N-Acetylmuramyl-tetrapeptide + H2O → D-alanine + N-Acetyl-D-glucosamine(anhydrous)N-Acetylmuramyl-tripeptide  (periplasm)
   Genes: FOMECMBE_04447

493. N-Acetyl-D-glucosamine(anhydrous)N-Acetylmuramyl-tripeptide amidase (periplasm) (__Ecoli_panGEMs__AGM3PApp)
   N-Acetyl-D-glucosamine(anhydrous)N-Acetylmuramyl-tripeptide + H2O → L-alanine-D-glutamate-meso-2,6-diaminoheptanedioate + N-Acetyl-D-glucosamine(anhydrous)N-Acetylmuramic acid  (periplasm)
   Genes: FOMECMBE_02408 or FOMECMBE_04209 or FOMECMBE_03852 or FOMECMBE_01209

494. Murein L,D-carboxypeptidase (murein4p4p) (periplasm) (__Ecoli_panGEMs__MLDCP1Bpp)
   H2O + Two linked disacharide tetrapeptide murein units (uncrosslinked, middle of chain) → D-alanine + Two linked disacharide tetrapeptide and tripeptide murein units (uncrosslinked, middle of chain)  (periplasm)
   Genes: FOMECMBE_01153 or FOMECMBE_00108 or FOMECMBE_00913 or FOMECMBE_00442 or FOMECMBE_01263

495. Murein L,D-carboxypeptidase (murein4p3p) (periplasm) (__Ecoli_panGEMs__MLDCP2Bpp)
   H2O + Two linked disacharide tetrapeptide and tripeptide murein units (uncrosslinked, middle of chain) → D-alanine + Two linked disacharide tripeptide murein units (uncrosslinked, middle of chain)  (periplasm)
   Genes: FOMECMBE_00913 or FOMECMBE_01263 or FOMECMBE_00108 or FOMECMBE_00442 or FOMECMBE_01153

496. Murein lytic transglycosylase (murein3p3p) (periplasm) (__Ecoli_panGEMs__MLTGY3pp)
   Two linked disacharide tripeptide murein units (uncrosslinked, middle of chain) → 2 N-Acetyl-D-glucosamine(anhydrous)N-Acetylmuramyl-tripeptide  (periplasm)
   Genes: FOMECMBE_02202 or FOMECMBE_03855 or FOMECMBE_03962 or FOMECMBE_00855 or FOMECMBE_03686 or FOMECMBE_04085 or FOMECMBE_01984 or FOMECMBE_00929

497. Murein lytic transglycosylase (murein4p3p) (periplasm) (__Ecoli_panGEMs__MLTGY2pp)
   Two linked disacharide tetrapeptide and tripeptide murein units (uncrosslinked, middle of chain) → N-Acetyl-D-glucosamine(anhydrous)N-Acetylmuramyl-tripeptide + N-Acetyl-D-glucosamine(anhydrous)N-Acetylmuramyl-tetrapeptide  (periplasm)
   Genes: FOMECMBE_03686 or FOMECMBE_02202 or FOMECMBE_03855 or FOMECMBE_03962 or FOMECMBE_00855 or FOMECMBE_04085 or FOMECMBE_01984 or FOMECMBE_00929

498. Murein L,D-carboxypeptidase (murein5px4p) (periplasm) (__Ecoli_panGEMs__MLDCP1App)
   H2O + Two disacharide linked murein units, pentapeptide crosslinked tetrapeptide (A2pm->D-ala) (middle of chain) → D-alanyl-D-alanine zwitterion + Two disacharide linked murein units, tripeptide crosslinked tetrapeptide (A2pm->D-ala) (middle of chain)  (periplasm)
   Genes: FOMECMBE_01153 or FOMECMBE_00108 or FOMECMBE_00913 or FOMECMBE_00442 or FOMECMBE_01263

499. Murein D,D-endopeptidase (murein3px4p) (periplasm) (__Ecoli_panGEMs__MDDEP2pp)
   H2O + Two disacharide linked murein units, tripeptide crosslinked tetrapeptide (A2pm->D-ala) (middle of chain) → Two linked disacharide tetrapeptide and tripeptide murein units (uncrosslinked, middle of chain)  (periplasm)
   Genes: FOMECMBE_03426 or FOMECMBE_04296 or FOMECMBE_04488 or FOMECMBE_00466 or FOMECMBE_00260 or FOMECMBE_04447 or FOMECMBE_01754

500. Murein D,D-endopeptidase (murein5px4p) (periplasm) (__Ecoli_panGEMs__MDDEP3pp)
   H2O + Two disacharide linked murein units, pentapeptide crosslinked tetrapeptide (A2pm->D-ala) (middle of chain) → Two linked disacharide pentapeptide and tetrapeptide murein units (uncrosslinked, middle of chain)  (periplasm)
   Genes: FOMECMBE_03426 or FOMECMBE_04296 or FOMECMBE_04488 or FOMECMBE_04447 or FOMECMBE_01754 or FOMECMBE_00466 or FOMECMBE_00260

501. Murein D,D-carboxypeptidase (murein5p4p) (periplasm) (__Ecoli_panGEMs__MDDCP4pp)
   H2O + Two linked disacharide pentapeptide and tetrapeptide murein units (uncrosslinked, middle of chain) → D-alanine + Two linked disacharide tetrapeptide murein units (uncrosslinked, middle of chain)  (periplasm)
   Genes: FOMECMBE_01454 or FOMECMBE_03426 or FOMECMBE_01243 or FOMECMBE_00101 or FOMECMBE_04214 or FOMECMBE_01754

502. Murein crosslinking transpeptidase 1A:(A2pm->D-ala) (periplasm) (__Ecoli_panGEMs__MCTP2App)
   Three linked disacharide pentapeptide murein units (uncrosslinked, middle of chain) → 2 D-alanine + Three disacharide linked murein units (pentapeptide crosslinked tetrapeptide (A2pm->D-ala) tetrapeptide corsslinked tetrapeptide (A2pm->D-ala)) (middle of chain)  (periplasm)
   Genes: (FOMECMBE_01451 and FOMECMBE_02110 and FOMECMBE_03240) or (FOMECMBE_01451 and FOMECMBE_02110 and FOMECMBE_02046)

503. Murein D,D-carboxypeptidase (murein5px4px4p) (periplasm) (__Ecoli_panGEMs__MDDCP2pp)
   H2O + Three disacharide linked murein units (pentapeptide crosslinked tetrapeptide (A2pm->D-ala) tetrapeptide corsslinked tetrapeptide (A2pm->D-ala)) (middle of chain) → D-alanine + Three disacharide linked murein units (tetrapeptide crosslinked tetrapeptide (A2pm->D-ala) & tetrapeptide corsslinked tetrapeptide (A2pm->D-ala)) (middle of chain)  (periplasm)
   Genes: FOMECMBE_01454 or FOMECMBE_03426 or FOMECMBE_01243 or FOMECMBE_00101 or FOMECMBE_04214 or FOMECMBE_01754

504. Murein D,D-endopeptidase (murein4px4px4p) (periplasm) (__Ecoli_panGEMs__MDDEP4pp)
   H2O + Three disacharide linked murein units (tetrapeptide crosslinked tetrapeptide (A2pm->D-ala) & tetrapeptide corsslinked tetrapeptide (A2pm->D-ala)) (middle of chain) → Three disacharide linked murein units (tetrapeptide crosslinked tetrapeptide (A2pm->D-ala), one uncrosslinked tetrapaptide) (middle of chain)  (periplasm)
   Genes: FOMECMBE_03426 or FOMECMBE_04296 or FOMECMBE_04488 or FOMECMBE_01754 or FOMECMBE_04447 or FOMECMBE_00466 or FOMECMBE_00260

505. Murein lytic transglycosylase (murein4px4p4p) (periplasm) (__Ecoli_panGEMs__MLTGY4pp)
   Three disacharide linked murein units (tetrapeptide crosslinked tetrapeptide (A2pm->D-ala), one uncrosslinked tetrapaptide) (middle of chain) → N-Acetyl-D-glucosamine(anhydrous)N-Acetylmuramyl-tetrapeptide + Two disacharide linked murein units, tetrapeptide corsslinked tetrapeptide (A2pm->D-ala) (middle of chain)  (periplasm)
   Genes: FOMECMBE_02202 or FOMECMBE_03855 or FOMECMBE_03962 or FOMECMBE_00855 or FOMECMBE_03686 or FOMECMBE_04085 or FOMECMBE_01984 or FOMECMBE_00929

506. Murein crosslinking transpeptidase 1B:(A2pm->A2pm) (periplasm) (__Ecoli_panGEMs__MCTP1Bpp)
   Two linked disacharide pentapeptide murein units (uncrosslinked, middle of chain) → D-alanyl-D-alanine zwitterion + Two disacharide linked murein units, pentapeptide corsslinked tripeptide (A2pm->A2pm) (middle of chain)  (periplasm)
   Genes: FOMECMBE_00442 or FOMECMBE_01153

507. Murein L,D-carboxypeptidase (murein5px3p) (periplasm) (__Ecoli_panGEMs__MLDCP3App)
   H2O + Two disacharide linked murein units, pentapeptide corsslinked tripeptide (A2pm->A2pm) (middle of chain) → D-alanyl-D-alanine zwitterion + Two disacharide linked murein units, tripeptide crosslinked tripeptide (A2pm->A2pm) (middle of chain)  (periplasm)
   Genes: FOMECMBE_01153 or FOMECMBE_00108 or FOMECMBE_00913 or FOMECMBE_00442 or FOMECMBE_01263

508. Murein L,D-endopeptidase (murein3px3p) (periplasm) (__Ecoli_panGEMs__MLDEP1pp)
   H2O + Two disacharide linked murein units, tripeptide crosslinked tripeptide (A2pm->A2pm) (middle of chain) → Two linked disacharide tripeptide murein units (uncrosslinked, middle of chain)  (periplasm)
   Genes: FOMECMBE_04296

509. Murein L,D-endopeptidase (murein5px3p) (periplasm) (__Ecoli_panGEMs__MLDEP2pp)
   H2O + Two disacharide linked murein units, pentapeptide corsslinked tripeptide (A2pm->A2pm) (middle of chain) → Two linked disacharide pentapeptide and tripeptide murein units (uncrosslinked, middle of chain)  (periplasm)
   Genes: FOMECMBE_04296

510. Murein D,D-carboxypeptidase (murein5p3p) (periplasm) (__Ecoli_panGEMs__MDDCP5pp)
   H2O + Two linked disacharide pentapeptide and tripeptide murein units (uncrosslinked, middle of chain) → D-alanine + Two linked disacharide tetrapeptide and tripeptide murein units (uncrosslinked, middle of chain)  (periplasm)
   Genes: FOMECMBE_01454 or FOMECMBE_03426 or FOMECMBE_01243 or FOMECMBE_00101 or FOMECMBE_04214 or FOMECMBE_01754

511. DsbC:glutathione thiotransferase (__Ecoli_panGEMs__DSBCGT)
   Protein disulfide isomerase II (oxidized) + 2 glutathionate(1-) → Protein disulfide isomerase II (reduced) + glutathione disulfide(2-)  (periplasm)
   Genes: FOMECMBE_03758

512. DsbG:glutathione thiotransferase (__Ecoli_panGEMs__DSBGGT)
   Periplasmic disulfide isomerase/thiol-disulphide oxidase (oxidized) + 2 glutathionate(1-) → Periplasmic disulfide isomerase/thiol-disulphide oxidase (reduced) + glutathione disulfide(2-)  (periplasm)
   Genes: FOMECMBE_01481

513. Phospholipase A2 (phosphatidylethanolamine, n-C14:1) (periplasm) (__Ecoli_panGEMs__PLIPA2E141pp)
   H2O + Phosphatidylethanolamine (ditetradec-7-enoyl, n-C14:1) → 1-Acyl-sn-glycero-3-phosphoethanolamine (n-C14:1) + hydron + myristoleate  (periplasm)
   Genes: FOMECMBE_02765

514. Lysophospholipase L1 (2-acylglycerophosphoethanolamine, n-C14:1) (periplasm) (__Ecoli_panGEMs__LPLIPAL1E141pp)
   1-Acyl-sn-glycero-3-phosphoethanolamine (n-C14:1) + H2O → glycerophosphatidylethanolamine + hydron + myristoleate  (periplasm)
   Genes: FOMECMBE_01622

515. Phospholipase A2 (phosphatidylethanolamine, n-C18:1) (periplasm) (__Ecoli_panGEMs__PLIPA2E181pp)
   H2O + Phosphatidylethanolamine (dioctadec-11-enoyl, n-C18:1) → 1-Acyl-sn-glycero-3-phosphoethanolamine (n-C18:1) + hydron + oleate  (periplasm)
   Genes: FOMECMBE_02765

516. Lysophospholipase L1 (2-acylglycerophosphoethanolamine, n-C18:1) (periplasm) (__Ecoli_panGEMs__LPLIPAL1E181pp)
   1-Acyl-sn-glycero-3-phosphoethanolamine (n-C18:1) + H2O → glycerophosphatidylethanolamine + hydron + oleate  (periplasm)
   Genes: FOMECMBE_01622

517. Phospholipase A2 (phosphatidylethanolamine, n-C14:0) (periplasm) (__Ecoli_panGEMs__PLIPA2E140pp)
   H2O + Phosphatidylethanolamine (ditetradecanoyl, n-C14:0) → 1-myristoyl-sn-glycero-3-phosphoethanolamine zwitterion + hydron + tetradecanoate  (periplasm)
   Genes: FOMECMBE_02765

518. Murein D,D-carboxypeptidase (murein5p5p) (periplasm) (__Ecoli_panGEMs__MDDCP3pp)
   H2O + Two linked disacharide pentapeptide murein units (uncrosslinked, middle of chain) → D-alanine + Two linked disacharide pentapeptide and tetrapeptide murein units (uncrosslinked, middle of chain)  (periplasm)
   Genes: FOMECMBE_01454 or FOMECMBE_03426 or FOMECMBE_01243 or FOMECMBE_00101 or FOMECMBE_04214 or FOMECMBE_01754

519. N-Acetyl-D-glucosamine(anhydrous)N-Acetylmuramyl-tetrapeptide beta -1,4-N-acetylglucosaminidase (__Ecoli_panGEMs__AGM4PH)
   N-Acetyl-D-glucosamine(anhydrous)N-Acetylmuramyl-tetrapeptide + H2O → N-acetyl-D-glucosamine + 1,6-anhydrous-N-Acetylmuramyl-tetrapeptide  (cytosol)
   Genes: FOMECMBE_00919

520. Anhydrous-N-Acetylmuramyl-tetrapeptide L,D-carboxypeptidase (__Ecoli_panGEMs__AM4PCP)
   1,6-anhydrous-N-Acetylmuramyl-tetrapeptide + H2O → D-alanine + 1,6-anhydrous-N-Acetylmuramyl-tripeptide  (cytosol)
   Genes: FOMECMBE_00856

521. Anhydrous-N-Acetylmuramyl-tetrapeptide amidase (__Ecoli_panGEMs__AM4PA)
   1,6-anhydrous-N-Acetylmuramyl-tetrapeptide + H2O → L-alanine-D-glutamate-meso-2,6-diaminoheptanedioate-D-alanine + 1,6-anhydro-N-acetyl-beta-muramate  (cytosol)
   Genes: FOMECMBE_02086

522. Murein L,D-carboxypeptidase (murein5p5p) (periplasm) (__Ecoli_panGEMs__MLDCP2App)
   H2O + Two linked disacharide pentapeptide murein units (uncrosslinked, middle of chain) → D-alanyl-D-alanine zwitterion + Two linked disacharide pentapeptide and tripeptide murein units (uncrosslinked, middle of chain)  (periplasm)
   Genes: FOMECMBE_00913 or FOMECMBE_00442 or FOMECMBE_01263 or FOMECMBE_01153 or FOMECMBE_00108

523. Phosphatidylglycerol phosphate phosphatase (periplasm, n-C14:0) (__Ecoli_panGEMs__PGPP120pp)
   H2O + Phosphatidylglycerophosphate (didodecanoyl, n-C12:0) → Phosphatidylglycerol (didodecanoyl, n-C12:0) + phosphate  (periplasm)
   Genes: FOMECMBE_01710 or FOMECMBE_00764

524. Phosphatidylglycerol phosphate phosphatase (periplasm, n-C18:1) (__Ecoli_panGEMs__PGPP181pp)
   H2O + Phosphatidylglycerophosphate (dioctadec-11-enoyl, n-C18:1) → Phosphatidylglycerol (dioctadec-11-enoyl, n-C18:1) + phosphate  (periplasm)
   Genes: FOMECMBE_01710 or FOMECMBE_00764

525. Lysophospholipase L2 (2-acylglycerophosphoglycerol, n-C14:0) (__Ecoli_panGEMs__LPLIPAL2G140)
   2-Acyl-sn-glycero-3-phosphoglycerol (n-C14:0) + H2O → sn-glycero-3-phosphoglycerol(1-) + hydron + tetradecanoate  (cytosol)
   Genes: FOMECMBE_02761

526. Lysophospholipase L2 (2-acylglycerophosphoglycerol, n-C16:0) (__Ecoli_panGEMs__LPLIPAL2G160)
   2-Acyl-sn-glycero-3-phosphoglycerol (n-C16:0) + H2O → sn-glycero-3-phosphoglycerol(1-) + hydron + hexadecanoate  (cytosol)
   Genes: FOMECMBE_02761

527. Lysophospholipase L2 (2-acylglycerophosphoglycerol, n-C12:0) (__Ecoli_panGEMs__LPLIPAL2G120)
   2-Acyl-sn-glycero-3-phosphoglycerol (n-C12:0) + H2O → dodecanoate + sn-glycero-3-phosphoglycerol(1-) + hydron  (cytosol)
   Genes: FOMECMBE_02761

528. Phosphoethanolamine transferase (c-C16:1) (__Ecoli_panGEMs__PETNT161pp)
   (Kdo)2-lipid A(6-) (E. coli) + Phosphatidylethanolamine (dihexadec-9enoyl, n-C16:1) → 1,2-di-palmitoleoyl-2-sn-glycerol + Phosphoethanolamine KDO(2)-lipid (A)  (periplasm)
   Genes: FOMECMBE_03053

529. Phosphatidylserine syntase (n-C16:0) (__Ecoli_panGEMs__PSSA160)
   CDP-dipalmitoyl-sn-glycerol(2-) + L-serine → cytidine 5'-monophosphate(2-) + hydron + Phosphatidylserine (dihexadecanoyl, n-C16:0)  (cytosol)
   Genes: FOMECMBE_04058

530. Phosphatidylglycerol phosphate phosphatase (periplasm, n-C16:1) (__Ecoli_panGEMs__PGPP161pp)
   H2O + Phosphatidylglycerophosphate (dihexadec-9-enoyl, n-C16:1) → Phosphatidylglycerol (dihexadec-9-enoyl, n-C16:1) + phosphate  (periplasm)
   Genes: FOMECMBE_01710 or FOMECMBE_00764

531. Phospholipase A1 (phosphatidylethanolamine, n-C14:1) (periplasm) (__Ecoli_panGEMs__PLIPA1E141pp)
   H2O + Phosphatidylethanolamine (ditetradec-7-enoyl, n-C14:1) → 2-Acyl-sn-glycero-3-phosphoethanolamine (n-C14:1) + hydron + myristoleate  (periplasm)
   Genes: FOMECMBE_02765

532. Lysophospholipase L2 (2-acylglycerophosphoethanolamine, n-C12:0) (__Ecoli_panGEMs__LPLIPAL2E120)
   2-Acyl-sn-glycero-3-phosphoethanolamine (n-C12:0) + H2O → dodecanoate + glycerophosphatidylethanolamine + hydron  (cytosol)
   Genes: FOMECMBE_02761

533. Phospholipase A2 (phosphatidylethanolamine, n-C12:0) (periplasm) (__Ecoli_panGEMs__PLIPA2E120pp)
   H2O + Phosphatidylethanolamine (didodecanoyl, n-C12:0) → PE(12:0/0:0) + dodecanoate + hydron  (periplasm)
   Genes: FOMECMBE_02765

534. Lysophospholipase L2 (2-acylglycerophosphotidate, n-C12:0) (__Ecoli_panGEMs__LPLIPAL2A120)
   2-dodecanoyl-sn-glycerol 3-phosphate + H2O → dodecanoate + sn-glycerol 3-phosphate(2-) + 2 hydron  (cytosol)
   Genes: FOMECMBE_02761

535. Phospholipase A2 (phosphatidylethanolamine, n-C16:1) (periplasm) (__Ecoli_panGEMs__PLIPA2E161pp)
   H2O + Phosphatidylethanolamine (dihexadec-9enoyl, n-C16:1) → 1-Acyl-sn-glycero-3-phosphoethanolamine (n-C16:1) + hydron + palmitoleate  (periplasm)
   Genes: FOMECMBE_02765

536. Lysophospholipase L1 (2-acylglycerophosphoethanolamine, n-C16:1) (periplasm) (__Ecoli_panGEMs__LPLIPAL1E161pp)
   1-Acyl-sn-glycero-3-phosphoethanolamine (n-C16:1) + H2O → glycerophosphatidylethanolamine + hydron + palmitoleate  (periplasm)
   Genes: FOMECMBE_01622

537. Lysophospholipase L2 (2-acylglycerophosphotidate, n-C14:0) (__Ecoli_panGEMs__LPLIPAL2A140)
   2-tetradecanoyl-sn-glycerol 3-phosphate + H2O → sn-glycerol 3-phosphate(2-) + 2 hydron + tetradecanoate  (cytosol)
   Genes: FOMECMBE_02761

538. Lysophospholipase L2 (2-acylglycerophosphotidate, n-C16:0) (__Ecoli_panGEMs__LPLIPAL2A160)
   2-hexadecanoyl-sn-glycerol 3-phosphate + H2O → sn-glycerol 3-phosphate(2-) + 2 hydron + hexadecanoate  (cytosol)
   Genes: FOMECMBE_02761

539. Lysophospholipase L2 (2-acylglycerophosphotidate, n-C16:1) (__Ecoli_panGEMs__LPLIPAL2A161)
   2-hexadec-9-enoyl-sn-glycerol 3-phosphate + H2O → sn-glycerol 3-phosphate(2-) + 2 hydron + palmitoleate  (cytosol)
   Genes: FOMECMBE_02761

540. Lysophospholipase L2 (2-acylglycerophosphotidate, n-C18:0) (__Ecoli_panGEMs__LPLIPAL2A180)
   2-octadecanoyl-sn-glycerol 3-phosphate + H2O → sn-glycerol 3-phosphate(2-) + 2 hydron + octadecanoate  (cytosol)
   Genes: FOMECMBE_02761

541. Lysophospholipase L2 (2-acylglycerophosphotidate, n-C18:1) (__Ecoli_panGEMs__LPLIPAL2A181)
   2-octadec-11-enoyl-sn-glycerol 3-phosphate + H2O → sn-glycerol 3-phosphate(2-) + 2 hydron + oleate  (cytosol)
   Genes: FOMECMBE_02761

542. Cyclic pyranopterin monophosphate synthase (__Ecoli_panGEMs__CPMPS)
   GTP(4-) + H2O → Cyclic pyranopterin monophosphate + diphosphate(3-)  (cytosol)
   Genes: FOMECMBE_01300 and FOMECMBE_01302

543. Lipoate-ATP adenylate transferase (__Ecoli_panGEMs__LIPATPT)
   ATP(4-) + (R)-lipoic acid → Lipoyl-AMP + diphosphate(3-)  (cytosol)
   Genes: FOMECMBE_02208

544. Lipoyl-adenylate protein ligase (__Ecoli_panGEMs__LIPAMPL)
   Lipoyl-AMP → adenosine 5'-monophosphate(2-) + Lipoate (protein bound)  (cytosol)
   Genes: FOMECMBE_02208

545. 1-O-Methyl-Beta-D-glucuronidase (__Ecoli_panGEMs__METGLCUR)
   H2O + 1-O-methyl-Beta-D-glucuronate → D-glucopyranuronate + methanol  (cytosol)
   Genes: FOMECMBE_00506

546. Enterochelin Esterase (Fe containing) (__Ecoli_panGEMs__FEENTERES)
   Fe-enterobactin + H2O → 2-3-dihydroxybenzoylserine trimer-Fe-III  (cytosol)
   Genes: FOMECMBE_01502

547. Fe(III)-(2,3-dihydroxybenzoylserine)3 reductase via NADPH (__Ecoli_panGEMs__FE3DHBZS3R)
   2 2-3-dihydroxybenzoylserine trimer-Fe-III + NADPH(4-) → 2 2-3-dihydroxybenzoylserine trimer + 2 iron(2+) + 3 hydron + NADP(3-)  (cytosol)
   Genes: FOMECMBE_03533

548. tellurite methyltransferase (TEO2M)
   (S)-S-adenosyl-L-methionine + tellurite → S-adenosyl-L-homocysteine zwitterion + methanetelluronate(1-)  (cytosol)
   Genes: FOMECMBE_00659

549. Phospho-AI-2 isomerase (__Ecoli_panGEMs__PAI2I)
   (2S)-2-hydroxy-3,4-diketopentyl phosphate(2-) → 3-hydroxy-5-phosphonooxypentane-2,4-dione  (cytosol)
   Genes: FOMECMBE_00572

550. ?-D-xyloside xylohydrolase (__Ecoli_panGEMs__XYHDL)
   H2O + Isoprimeverose → D-glucopyranose + D-xylopyranose  (cytosol)
   Genes: FOMECMBE_02947

551. Phosphoethanolamine transferase (c-C16:1) (__Ecoli_panGEMs__PETNT181pp)
   (Kdo)2-lipid A(6-) (E. coli) + Phosphatidylethanolamine (dioctadec-11-enoyl, n-C18:1) → 1,2-di-[(11Z)-octadecenoyl]glycerol + Phosphoethanolamine KDO(2)-lipid (A)  (periplasm)
   Genes: FOMECMBE_03053

552. Acid phosphatase (FMN) (__Ecoli_panGEMs__ACP1p)
   FMN + H2O → phosphate + riboflavin  (periplasm)
   Genes: FOMECMBE_01746

553. cyclic bis(3'->5')diguanylate 3'-guanylylhydrolase (__Ecoli_panGEMs__R08991)
   Ecoli_panGEMs__C16463 + H2O → pGpG(3-)  (cytosol)
   Genes: FOMECMBE_00304 and FOMECMBE_01249 and FOMECMBE_01053 and FOMECMBE_01957 and FOMECMBE_04446 and FOMECMBE_04244 and FOMECMBE_03073 and FOMECMBE_02514 and FOMECMBE_01668 and FOMECMBE_00882

554. S-adenosyl-L-methionine:tRNA 5-(aminomethyl)-2-thiouridylate N-methyltransferase (__Ecoli_panGEMs__R00601)
   Ecoli_panGEMs__C11478 + (S)-S-adenosyl-L-methionine → Ecoli_panGEMs__C04728 + S-adenosyl-L-homocysteine zwitterion  (cytosol)
   Genes: FOMECMBE_04300

555. 6-carboxy-5,6,7,8-tetrahydropterin ammonia-lyase (__Ecoli_panGEMs__R10002)
   Ecoli_panGEMs__cph4 → 7-carboxylato-7-deazaguanine + Ecoli_panGEMs__nh4  (cytosol)
   Genes: FOMECMBE_03894

556. acyl-CoA:L-glutamine N-acyltransferase (__Ecoli_panGEMs__R00577)
   Ecoli_panGEMs__acoa + L-glutamine → Ecoli_panGEMs__C02716 + coenzyme A(4-)  (cytosol)
   Genes: FOMECMBE_03824

557. N4-acetylcytidine amidohydrolase (__Ecoli_panGEMs__R12635)
   Ecoli_panGEMs__C22293 + H2O → acetate + cytidine  (cytosol)
   Genes: FOMECMBE_03751

558. peptidylproline cis-trans-isomerase (__Ecoli_panGEMs__R04273)
   Ecoli_panGEMs__C03798 → Ecoli_panGEMs__C03633  (cytosol)
   Genes: FOMECMBE_03282 and FOMECMBE_03265 and FOMECMBE_02810 and FOMECMBE_02370 and FOMECMBE_02165 and FOMECMBE_01598

559. ferrocytochrome-c:hydrogen-peroxide oxidoreductase (__Ecoli_panGEMs__CCP)
   2 Ecoli_panGEMs__focytcc553 + Ecoli_panGEMs__h2o2 → 2 Ecoli_panGEMs__ficytc + 2 H2O  (cytosol)
   Genes: FOMECMBE_03084

560. [Wnt]-O-(9Z)-hexadec-9-enoyl-L-serine acylhydrolase (__Ecoli_panGEMs__R11202)
   Ecoli_panGEMs__C21171 + H2O → Ecoli_panGEMs__C08362 + Ecoli_panGEMs__C21172  (cytosol)
   Genes: FOMECMBE_02387 and FOMECMBE_01405

561. CDP-diacylglycerol:phosphatidylglycerol diacylglycerolphosphotransferase (CMP-forming) (__Ecoli_panGEMs__R02030)
   Ecoli_panGEMs__cdpdag_cho + Ecoli_panGEMs__pglyc_cho → Ecoli_panGEMs__clpn_cho + cytidine 5'-monophosphate(2-)  (cytosol)
   Genes: FOMECMBE_00977

562. glutathione gamma-glutamyl cyclotransferase (5-oxo-L-proline producing) (__Ecoli_panGEMs__GGCLUT2)
   glutathionate(1-) → Ecoli_panGEMs__5oxpro + L-cysteinylglycine zwitterion  (cytosol)
   Genes: FOMECMBE_00824

563. 2-O-(alpha-D-mannosyl)-3-phosphoglycerate phosphohydrolase (__Ecoli_panGEMs__R05790)
   Ecoli_panGEMs__C11516 + H2O → Ecoli_panGEMs__manglyc + phosphate  (cytosol)
   Genes: FOMECMBE_00152

564. Ferrichrome Fe(III)-loading reaction (spontaneous) (__Ecoli_panGEMs__FECRMexs)
   iron(3+) + Ferrichrome minus Fe(III) → Ferrichrome  (extracellular space)
   Genes: none (spontaneous)

565. Aerobactin Fe-loading reaction (spontaneous) (__Ecoli_panGEMs__ARBTNexs)
   aerobactinate(3-) + iron(3+) → Aerobactin  (extracellular space)
   Genes: none (spontaneous)

566. Ferroxamine Fe3-loading reaction (spontaneous) (__Ecoli_panGEMs__FEOXAMexs)
   iron(3+) + Ferroxamine minus Fe(3) → Generic ferrioxamine-Fe-III  (extracellular space)
   Genes: none (spontaneous)

567. Enterobactin Fe(III) binding (spontaneous) (__Ecoli_panGEMs__FEENTERexs)
   enterobactin + iron(3+) → Fe-enterobactin  (extracellular space)
   Genes: none (spontaneous)

568. Fe(III) hydroxamate Fe-loading reaction (spontaneaous) (__Ecoli_panGEMs__FE3HOXexs)
   iron(3+) + Fe(III)hydoxamate, unloaded → Fe(III)hydroxamate  (extracellular space)
   Genes: none (spontaneous)

569. Coprogen Fe-loading reaction (spontaneaous) (__Ecoli_panGEMs__CPGNexs)
   Coprogen unloaded (no Fe(III)) + iron(3+) → Coprogen  (extracellular space)
   Genes: none (spontaneous)

570. Dicitrate Fe(III) binding (spontaneous) (__Ecoli_panGEMs__FE3DCITexs)
   2 citrate(3-) + iron(3+) → Fe(III)dicitrate  (extracellular space)
   Genes: none (spontaneous)

571. O16 antigen polymerase (periplasm) (__Ecoli_panGEMs__O16AP1pp)
   2 O16 antigen undecaprenyl diphosphate → hydron + (O16 antigen)x2 undecaprenyl diphosphate + ditrans,polycis-undecaprenyl diphosphate(3-)  (periplasm)
   Genes: GAP

572. O16 antigen polymerase (periplasm) (__Ecoli_panGEMs__O16AP2pp)
   (O16 antigen)x2 undecaprenyl diphosphate + O16 antigen undecaprenyl diphosphate → hydron + (O16 antigen)x3 undecaprenyl diphosphate + ditrans,polycis-undecaprenyl diphosphate(3-)  (periplasm)
   Genes: GAP

573. O16 antigen polymerase (periplasm) (__Ecoli_panGEMs__O16AP3pp)
   (O16 antigen)x3 undecaprenyl diphosphate + O16 antigen undecaprenyl diphosphate → hydron + (O16 antigen)x4 undecaprenyl diphosphate + ditrans,polycis-undecaprenyl diphosphate(3-)  (periplasm)
   Genes: GAP

574. O16 anitgen (x4) ligase (periplasm) (__Ecoli_panGEMs__O16A4Lpp)
   Core oligosaccharide lipid A + (O16 antigen)x4 undecaprenyl diphosphate → hydron + (O16 antigen)x4 core oligosaccharide lipid A + ditrans,polycis-undecaprenyl diphosphate(3-)  (periplasm)
   Genes: GAP

575. 2-hydroxycyclohepta-1,4,6-triene-1-carboxyl-CoA thioesterase (__Ecoli_panGEMs__2HPTCOAT)
   2-hydroxycyclohepta-1,4,6-triene-1-carboxyl-CoA + H2O → 2-hydroxycyclohepta-1,4,6-triene-1-carboxylate + coenzyme A(4-)  (cytosol)
   Genes: GAP

576. aconitase (half-reaction A, Citrate hydro-lyase) (ACONTa_1)
   citrate(3-) ⇌ cis-aconitate(3-) + H2O  (cytosol)
   Genes: FOMECMBE_02078 or FOMECMBE_00766

577. Fe-enterobactin reduction via nadph (__Ecoli_panGEMs__FEENTERR4)
   2 Fe-enterobactin + NADPH(4-) → 2 enterobactin + 2 iron(2+) + hydron + NADP(3-)  (cytosol)
   Genes: FOMECMBE_03533

578. Ferric-dicitrate reductase via nadph (__Ecoli_panGEMs__FE3DCITR5)
   2 Fe(III)dicitrate + NADPH(4-) → 4 citrate(3-) + 2 iron(2+) + hydron + NADP(3-)  (cytosol)
   Genes: FOMECMBE_03533